SRR22360819_bin.26 (ParkinsonLab/Chicken_microbiome): ethanol degradation II
Organism: an organism or community that the file does not name
17 reactions and 2 genes.

1. Ethanol:NAD+ oxidoreductase, EC 1.1.1.1
   NAD + Ethanol <-> H+ + NADH + Acetaldehyde  (cytosol)
   Genes: k141_183507_22825_21692

2. Glycerol:NAD+ oxidoreductase, EC 1.1.1.1
   NAD + Glycerol <-> H+ + NADH + D-Glyceraldehyde  (cytosol)
   Genes: k141_105452_2520_1633 or k141_183507_22825_21692

3. Retinol:NAD+ oxidoreductase, EC 1.1.1.1
   NAD + Retinol <-> H+ + NADH + Retinal  (cytosol)
   Genes: k141_183507_22825_21692

4. Propane-1,3-diol:NAD+ 1-oxidoreductase, EC 1.1.1.202
   H+ + NADH + Propanal <-> NAD + Optal  (cytosol)
   Genes: k141_183507_22825_21692

5. Phenylethylalcohol:NAD+ oxidoreductase, EC 1.1.1.1
   NAD + 2-phenylethanol <-> H+ + NADH + alpha-Tolualdehyde  (cytosol)
   Genes: k141_183507_22825_21692

6. 4-Hydroxyphenylethanol:NAD+ oxidoreductase, EC 1.1.1.1
   NAD + Tyrosol <-> H+ + NADH + 4-Hydroxyphenylacetaldehyde  (cytosol)
   Genes: k141_183507_22825_21692

7. rxn03282, EC 1.1.1.1
   NAD + 5beta-Cholestane-3alpha,7alpha,26-triol <-> H+ + NADH + 3alpha,7alpha-Dihydroxy-5beta-cholestan-26-al  (cytosol)
   Genes: k141_183507_22825_21692

8. 3,4-Dihydroxyphenylethyleneglycol:NAD+ oxidoreductase, EC 1.1.1.1
   NAD + 3,4-Dihydroxyphenylethyleneglycol <-> H+ + NADH + 3,4-Dihydroxymandelaldehyde  (cytosol)
   Genes: k141_183507_22825_21692

9. 3-Methylbutanol:NAD(P) oxidoreductase, EC 1.1.1.1
   NAD + Isoamyl alcohol <-> H+ + NADH + 3-Methylbutanal  (cytosol)
   Genes: k141_183507_22825_21692

10. 1-hydroxymethylnaphthalene:NAD+ oxidoreductase, EC 1.1.1.1
   NAD + 1-Naphthalenemethanol <-> H+ + NADH + 1-Naphthaldehyde  (cytosol)
   Genes: k141_183507_22825_21692

11. (2-naphthyl)methanol:NAD+ oxidoreductase, EC 1.1.1.1
   NAD + (2-Naphthyl)methanol <-> H+ + NADH + 2-Naphthaldehyde  (cytosol)
   Genes: k141_183507_22825_21692

12. Trichloroethanol:NAD+ oxidoreductase, EC 1.1.1.1
   H+ + NADH + Chloral hydrate -> H2O + NAD + Trichloroethanol  (cytosol)
   Genes: k141_183507_22825_21692

13. alcophosphamide:NAD+ oxidoreductase, EC 1.1.1.1
   H+ + NADH + Aldophosphamide <-> NAD + Alcophosphamide  (cytosol)
   Genes: k141_183507_22825_21692

14. 2-phenyl-1,3-propanediol monocarbamate:NAD+ oxidoreductase, EC 1.1.1.1
   NAD + 2-Phenyl-1,3-propanediol monocarbamate <-> H+ + NADH + 3-Carbamoyl-2-phenylpropionaldehyde  (cytosol)
   Genes: k141_183507_22825_21692

15. 4-hydroxy-5-phenyltetrahydro-1,3-oxazin-2-one:NAD+ oxidoreductase, EC 1.1.1.1
   NAD + 4-Hydroxy-5-phenyltetrahydro-1,3-oxazin-2-one <-> H+ + NADH + 5-Phenyl-1,3-oxazinane-2,4-dione  (cytosol)
   Genes: k141_183507_22825_21692

16. trans-3-Chloro-2-propene-1-ol:NAD+ oxidoreductase, EC 1.1.1.1
   NAD + trans-3-Chloro-2-propene-1-ol <-> H+ + NADH + 3-Chloroallyl aldehyde  (cytosol)
   Genes: k141_183507_22825_21692

17. cis-3-Chloro-2-propene-1-ol:NAD+ oxidoreductase, EC 1.1.1.1
   NAD + cis-3-Chloro-2-propene-1-ol <-> H+ + NADH + cis-3-Chloroallyl aldehyde  (cytosol)
   Genes: k141_183507_22825_21692

Genes: k141_183507_22825_21692, k141_105452_2520_1633